A KEGG organism pathway
Organism: Serratia sp. HRI (Prokaryotes > Bacteria > Enterobacteria > Serratia)
The steps and any description are KEGG's general ones. This genome's genes are matched to them by orthology.
Only part of this genome's gene assignments is listed here. (part 6 of 9)

## Further reactions
* Cob(II)yrinate a,c diamide <=> Adenosyl cobyrinate a,c diamide. 2 ATP + 2 Cob(II)yrinate a,c diamide + [Reduced NADPH---hemoprotein reductase] <=> 2 Triphosphate + 2 Adenosyl cobyrinate a,c diamide + [Oxidized NADPH---hemoprotein reductase] (R12184, EC 2.5.1.17). Catalysed by cob(I)alamin adenosyltransferase: cobO (GF111_24905).
* trans-Cinnamate <=> cis-3-(3-Carboxyethenyl)-3,5-cyclohexadiene-1,2-diol. trans-Cinnamate + Oxygen + NADH + H+ <=> cis-3-(3-Carboxyethenyl)-3,5-cyclohexadiene-1,2-diol + NAD+ (R06783, EC 1.14.12.19). Catalysed by 3-phenylpropionate/trans-cinnamate dioxygenase ferredoxin reductase component: GF111_17015.
* 3,4-Dihydroxy-L-phenylalanine <=> 4,5-seco-Dopa. 3,4-Dihydroxy-L-phenylalanine + Oxygen <=> 4,5-seco-Dopa (R08836, EC 1.13.11.-). Catalysed by 4,5-DOPA dioxygenase extradiol: ygiD (GF111_16215).
* Coproporphyrin III <=> Fe-coproporphyrin III. Fe-coproporphyrin III + 2 H+ <=> Coproporphyrin III + Fe2+ (R11329, EC 4.99.1.9). Catalysed by protoporphyrin/coproporphyrin ferrochelatase: hemH.
* L-Tryptophan <=> L-Formylkynurenine. L-Tryptophan + Oxygen <=> L-Formylkynurenine (R00678, EC 1.13.11.11). Catalysed by tryptophan 2,3-dioxygenase: kynA (GF111_23030).
* L-Leucine <=> 4-Methyl-2-oxopentanoate. L-Leucine + 2-Oxoglutarate <=> 4-Methyl-2-oxopentanoate + L-Glutamate (R01090, EC 2.6.1.42). Catalysed by branched-chain amino acid aminotransferase: GF111_13745.
* Oxaloacetate <=> L-Aspartate. L-Aspartate + 2-Oxoglutarate <=> Oxaloacetate + L-Glutamate (R00355, EC 2.6.1.1). Catalysed by aspartate aminotransferase: GF111_03770.
* Pyruvate <=> L-Alanine. L-Alanine + 2-Oxoglutarate <=> Pyruvate + L-Glutamate (R00258, EC 2.6.1.2). Catalysed by alanine-synthesizing transaminase: GF111_20620.
* Glycine <=> 5-Aminolevulinate. Succinyl-CoA + Glycine <=> 5-Aminolevulinate + CoA + CO2 (R00830, EC 2.3.1.37). Catalysed by 5-aminolevulinate synthase: hemA (GF111_03435).
* N-Acetyl-L-citrulline <=> L-Citrulline. N-Acetyl-L-citrulline + H2O <=> Acetate + L-Citrulline (R09107, EC 3.5.1.16). Catalysed by acetylornithine deacetylase: argE.
* Anthraniloyl-CoA <=> 2-Methylquinolin-4-ol. Anthraniloyl-CoA + 2 Malonyl-CoA <=> 2-Methylquinolin-4-ol + 3 CO2 + 3 CoA (R12049, EC 2.3.1.-). Catalysed by acyl carrier protein: acpP (GF111_02940).
* Indoleglycerol phosphate <=> Indole. Indoleglycerol phosphate <=> Indole + D-Glyceraldehyde 3-phosphate (R02340, EC 4.2.1.20). Catalysed by tryptophan synthase alpha chain: trpA; tryptophan synthase beta chain: trpB.
* Acetate <=> Acetyl-CoA. ATP + Acetate + CoA <=> AMP + Diphosphate + Acetyl-CoA (R00235, EC 6.2.1.1). Catalysed by acetyl-CoA synthetase: acs (GF111_11405).
* 5,10-Methylenetetrahydrofolate <=> 5-Methyltetrahydrofolate. 5-Methyltetrahydrofolate + NAD+ <=> 5,10-Methylenetetrahydrofolate + NADH + H+ (R07168, EC 1.5.1.54). Catalysed by methylenetetrahydrofolate reductase (NADH): metF (GF111_13590).
* Thiamin monophosphate <=> Thiamine. Thiamin monophosphate + H2O <=> Thiamine + Orthophosphate (R02135, EC 3.1.3.1, 3.1.3.100). Catalysed by alkaline phosphatase: phoA, GF111_16210; ribosome biogenesis GTPase / thiamine phosphate phosphatase: rsgA (GF111_11190).
* 3-Ureidopropionate <=> beta-Alanine. 3-Ureidopropionate + H2O <=> beta-Alanine + CO2 + Ammonia (R00905, EC 3.5.1.6). Catalysed by beta-ureidopropionase / N-carbamoyl-L-amino-acid hydrolase: GF111_25865.
* (R)-3-Ureidoisobutyrate <=> (R)-3-Amino-2-methylpropanoate. (R)-3-Ureidoisobutyrate + H2O <=> (R)-3-Amino-2-methylpropanoate + CO2 + Ammonia (R04666, EC 3.5.1.6). Catalysed by beta-ureidopropionase / N-carbamoyl-L-amino-acid hydrolase: GF111_25865.
* L-Threonine <=> 2-Oxobutanoate. L-Threonine <=> 2-Oxobutanoate + Ammonia (R00996, EC 4.3.1.19). Catalysed by threonine dehydratase: GF111_12810, ilvA (GF111_13755).
* (Gal)1 (GlcNAc)2 (S)1 <=> (Gal)1 (GlcNAc)1 (S)1. G13074 + H2O <=> G01391 + N-Acetyl-D-glucosamine (R07809, EC 3.2.1.52). Catalysed by hexosaminidase: GF111_06530, GF111_10570.
* (Gal)1 (GlcNAc)2 (S)2 <=> (Gal)1 (GlcNAc)1 (S)1. G13073 + H2O <=> G01391 + N-Acetyl-D-glucosamine 6-sulfate (R07810, EC 3.2.1.52). Catalysed by hexosaminidase: GF111_06530, GF111_10570.
* 7,8-Dihydroneopterin 3'-triphosphate <=> 6-Pyruvoyltetrahydropterin. 7,8-Dihydroneopterin 3'-triphosphate <=> 6-Pyruvoyltetrahydropterin + Triphosphate (R04286, EC 4.2.3.12). Catalysed by 6-pyruvoyltetrahydropterin/6-carboxytetrahydropterin synthase: queD.
* Ammonia <=> L-Glutamine. ATP + L-Glutamate + Ammonia <=> ADP + Orthophosphate + L-Glutamine (R00253, EC 6.3.1.2). Catalysed by glutamine synthetase: glnA (GF111_13165).
* (2R)-3-Sulfolactate <=> 3-Sulfopyruvate. (2R)-3-Sulfolactate + NAD+ <=> 3-Sulfopyruvate + NADH + H+ (R07136, EC 1.1.1.37). Catalysed by malate dehydrogenase: mdh.
* L-Aspartate 4-semialdehyde <=> L-2,4-Diaminobutanoate. L-Glutamate + L-Aspartate 4-semialdehyde <=> 2-Oxoglutarate + L-2,4-Diaminobutanoate (R06977, EC 2.6.1.76). Catalysed by diaminobutyrate-2-oxoglutarate transaminase: GF111_00275.
* 3-Oxopropanoate <=> Acetyl-CoA. 3-Oxopropanoate + CoA + NAD+ <=> Acetyl-CoA + CO2 + NADH + H+ (R00705, EC 1.2.1.18, 1.2.1.27). Catalysed by malonate-semialdehyde dehydrogenase (acetylating) / methylmalonate-semialdehyde dehydrogenase: GF111_10065, GF111_14075.
* 3-Oxopropanoate <=> Acetyl-CoA. 3-Oxopropanoate + CoA + NADP+ <=> Acetyl-CoA + CO2 + NADPH + H+ (R00706, EC 1.2.1.18). Catalysed by malonate-semialdehyde dehydrogenase (acetylating) / methylmalonate-semialdehyde dehydrogenase: GF111_10065, GF111_14075.
* O-Phospho-L-homoserine <=> L-Threonine. O-Phospho-L-homoserine + H2O <=> L-Threonine + Orthophosphate (R01466, EC 4.2.3.1). Catalysed by threonine synthase: thrC (GF111_09630).
* Reduced FMN <=> FMN. Reduced FMN + NAD+ <=> FMN + NADH + H+ (R05705, EC 1.5.1.36, 1.5.1.41). Catalysed by flavin reductase (NADH): hpaC (GF111_09920); NAD(P)H-flavin reductase: fre (GF111_11685).
* Acetoacetate <=> (R)-3-Hydroxybutanoate. (R)-3-Hydroxybutanoate + NAD+ <=> Acetoacetate + NADH + H+ (R01361, EC 1.1.1.30). Catalysed by 3-hydroxybutyrate dehydrogenase: GF111_10135.
* 1-Dephospho-KDO2-lipid A <=> 1-PEtN-KDO2-lipid A. Phosphatidylethanolamine + 1-Dephospho-KDO2-lipid A <=> Diacylglycerol + 1-PEtN-KDO2-lipid A (R12202, EC 2.7.8.43). Catalysed by lipid A ethanolaminephosphotransferase: eptA (GF111_01235).
* L-Serine <=> Pyruvate. L-Serine <=> Pyruvate + Ammonia (R00220, EC 4.3.1.17, 4.3.1.19). Catalysed by L-serine dehydratase: GF111_04310, sdaA (GF111_24130); threonine dehydratase: GF111_12810, ilvA.
* 8-Amino-7-(carboxyamino)nonanoate <=> Dethiobiotin. 8-Amino-7-(carboxyamino)nonanoate + ATP <=> Dethiobiotin + ADP + Orthophosphate (R12934, EC 6.3.3.3). Catalysed by dethiobiotin synthetase: bioD.
* Decaprenol phosphate + UDP-N-acetyl-D-glucosamine <=> GlcNAc-pyrophosphoryldecaprenol. UDP-N-acetyl-D-glucosamine + Decaprenol phosphate <=> UMP + GlcNAc-pyrophosphoryldecaprenol (R12075, EC 2.7.8.35). Catalysed by UDP-GlcNAc:undecaprenyl-phosphate/decaprenyl-phosphate GlcNAc-1-phosphate transferase: wecA (GF111_12180), wecA (GF111_23765).
* S-Adenosyl-L-homocysteine <=> L-Homocysteine. S-Adenosyl-L-homocysteine + H2O <=> Adenosine + L-Homocysteine (R00192, EC 3.13.2.1). Catalysed by adenosylhomocysteinase: GF111_05875.
* 1D-myo-Inositol 3-phosphate <=> myo-Inositol. 1D-myo-Inositol 3-phosphate + H2O <=> myo-Inositol + Orthophosphate (R01187, EC 3.1.3.25). Catalysed by myo-inositol-1(or 4)-monophosphatase: suhB (GF111_18970), GF111_26030.
* 6-Phospho-D-gluconate <=> 2-Dehydro-3-deoxy-6-phospho-D-gluconate. 6-Phospho-D-gluconate <=> 2-Dehydro-3-deoxy-6-phospho-D-gluconate + H2O (R02036, EC 4.2.1.12). Catalysed by phosphogluconate dehydratase: edd (GF111_15020).
* (S)-Malate <=> Pyruvate + CO2. (S)-Malate + NADP+ <=> Pyruvate + CO2 + NADPH + H+ (R00216, EC 1.1.1.40). Catalysed by malate dehydrogenase (oxaloacetate-decarboxylating)(NADP+): maeB (GF111_19690).
* sn-Glycerol 3-phosphate <=> 1-Acyl-sn-glycerol 3-phosphate. sn-Glycerol 3-phosphate + Acyl-CoA <=> 1-Acyl-sn-glycerol 3-phosphate + CoA (R00851, EC 2.3.1.15). Catalysed by glycerol-3-phosphate O-acyltransferase: plsB (GF111_15185).
* 1-Acyl-sn-glycerol 3-phosphate <=> Phosphatidate. Phosphatidate + CoA <=> 1-Acyl-sn-glycerol 3-phosphate + Acyl-CoA (R02241, EC 2.3.1.51). Catalysed by 1-acyl-sn-glycerol-3-phosphate acyltransferase: GF111_16305.
* (S)-1-Pyrroline-5-carboxylate <=> L-Proline. L-Proline + NAD+ <=> (S)-1-Pyrroline-5-carboxylate + NADH + H+ (R01248, EC 1.5.1.2). Catalysed by pyrroline-5-carboxylate reductase: proC.
* L-Lysine <=> N6-Hydroxy-L-lysine. L-Lysine + Oxygen + NADPH + H+ <=> N6-Hydroxy-L-lysine + NADP+ + H2O (R00448, EC 1.14.13.59). Catalysed by lysine N6-hydroxylase: GF111_16470.
* 1,6-Anhydro-N-acetyl-beta-muramate <=> N-Acetylmuramic acid 6-phosphate. ATP + 1,6-Anhydro-N-acetyl-beta-muramate + H2O <=> ADP + N-Acetylmuramic acid 6-phosphate (R12755, EC 2.7.1.170). Catalysed by anhydro-N-acetylmuramic acid kinase: anmK (GF111_01170).
* Prephenate <=> L-Arogenate. Oxaloacetate + L-Arogenate <=> L-Aspartate + Prephenate (R01731, EC 2.6.1.57). Catalysed by aromatic-amino-acid transaminase: GF111_15255, GF111_22435.
* alpha-D-Glucose 6-phosphate <=> D-Glucose 1-phosphate. D-Glucose 1-phosphate <=> alpha-D-Glucose 6-phosphate (R00959, EC 5.4.2.2). Catalysed by phosphoglucomutase: pgm.
* L-Ornithine <=> D-Ornithine (R00672, EC 5.1.1.10). Catalysed by amino-acid racemase: GF111_20020.
* L-Arogenate <=> L-Phenylalanine. L-Arogenate <=> L-Phenylalanine + H2O + CO2 (R00691, EC 4.2.1.51, 4.2.1.91). Catalysed by cyclohexadienyl dehydratase: GF111_15245; chorismate mutase / prephenate dehydratase: pheA.
* N-Acetyl-D-glucosamine <=> N-Acetyl-D-glucosamine 6-phosphate. ATP + N-Acetyl-D-glucosamine <=> ADP + N-Acetyl-D-glucosamine 6-phosphate (R01201, EC 2.7.1.59). Catalysed by N-acetylglucosamine kinase: nagK (GF111_02275), GF111_25710.
* L-Ornithine <=> Putrescine. L-Ornithine <=> Putrescine + CO2 (R00670, EC 4.1.1.17). Catalysed by ornithine decarboxylase: speF (GF111_10700), speF (GF111_16580).
* UDP-glucuronate <=> UDP-D-galacturonate (R01385, EC 5.1.3.6). Catalysed by UDP-glucuronate 4-epimerase: GF111_24700.
* UDP-alpha-D-galactose <=> UDP-alpha-D-galactofuranose (R00505, EC 5.4.99.9). Catalysed by UDP-galactopyranose mutase: glf (GF111_04635).
* Hexadecanoic acid <=> Palmitoyl-CoA. ATP + Hexadecanoic acid + CoA <=> AMP + Palmitoyl-CoA + Diphosphate (R01280, EC 6.2.1.3). Catalysed by long-chain-fatty-acid---CoA ligase: GF111_09335, fadD (GF111_24400), GF111_26205.
* Ubiquinone + NADH + H+ => Ubiquinol + NAD+. Ubiquinone + NADH + H+ + 4 H+ <=> Ubiquinol + NAD+ + 4 H+ (R11945, EC 7.1.1.2). Catalysed by NADH-quinone oxidoreductase subunit A: nuoA (GF111_20630); NADH-quinone oxidoreductase subunit B: GF111_20635; NADH-quinone oxidoreductase subunit E: nuoE (GF111_20645); NADH-quinone oxidoreductase subunit F: nuoF (GF111_20650); NADH-quinone oxidoreductase subunit G: nuoG (GF111_20655); NADH-quinone oxidoreductase subunit H: nuoH (GF111_20660); NADH-quinone oxidoreductase subunit I: nuoI (GF111_20665); NADH-quinone oxidoreductase subunit J: nuoJ (GF111_20670); NADH-quinone oxidoreductase subunit K: nuoK (GF111_20675); NADH-quinone oxidoreductase subunit L: nuoL (GF111_20680); NADH-quinone oxidoreductase subunit M: nuoM (GF111_20685); NADH-quinone oxidoreductase subunit N: nuoN (GF111_20690); NADH-quinone oxidoreductase subunit C/D: nuoC (GF111_20640).
* D-Ribose 5-phosphate <=> 5-Phospho-alpha-D-ribose 1-diphosphate. ATP + D-Ribose 5-phosphate <=> AMP + 5-Phospho-alpha-D-ribose 1-diphosphate (R01049, EC 2.7.6.1). Catalysed by ribose-phosphate pyrophosphokinase: prs (GF111_02370).
* 2-Oxoadipate <=> Glutaryl-CoA. 2-Oxoadipate + CoA + NAD+ <=> Glutaryl-CoA + CO2 + NADH + H+ (R01933, EC 1.2.1.-). Catalysed by dihydrolipoyl dehydrogenase: GF111_13630, lpdA; 2-oxoglutarate dehydrogenase E2 component (dihydrolipoamide succinyltransferase): odhB.
* Malonyl-[acyl-carrier protein] + Hexadecanoyl-[acp] <=> 3-Oxostearoyl-[acp]. Hexadecanoyl-[acp] + Malonyl-[acyl-carrier protein] <=> 3-Oxostearoyl-[acp] + Acyl-carrier protein + CO2 (R07762, EC 2.3.1.179, 2.3.1.41). Catalysed by 3-oxoacyl-[acyl-carrier-protein] synthase I: fabB; 3-oxoacyl-[acyl-carrier-protein] synthase II: fabF.
* 3-Oxostearoyl-[acp] <=> (3R)-3-Hydroxyoctadecanoyl-[acyl-carrier protein]. 3-Oxostearoyl-[acp] + NADPH + H+ <=> (3R)-3-Hydroxyoctadecanoyl-[acyl-carrier protein] + NADP+ (R07763, EC 1.1.1.100). Catalysed by 3-oxoacyl-[acyl-carrier protein] reductase: fabG, GF111_09980, GF111_12370, GF111_15290, GF111_18310, GF111_23015.
* (3R)-3-Hydroxyoctadecanoyl-[acyl-carrier protein] <=> (2E)-Octadecenoyl-[acp]. (3R)-3-Hydroxyoctadecanoyl-[acyl-carrier protein] <=> (2E)-Octadecenoyl-[acp] + H2O (R07764, EC 2.3.1.-, 4.2.1.-). Catalysed by 3-hydroxyacyl-[acyl-carrier-protein] dehydratase: fabZ.
* Octanoic acid <=> [Lipoyl-carrier protein E2]-N6-octanoyl-L-lysine. ATP + Octanoic acid + Lipoyl-carrier protein E2 <=> [Lipoyl-carrier protein E2]-N6-octanoyl-L-lysine + AMP + Diphosphate (R12429, EC 6.3.1.20). Catalysed by lipoate---protein ligase: GF111_01465.
* Retinol <=> Retinal. Retinol + NAD+ <=> Retinal + NADH + H+ (R02124, EC 1.1.1.1). Catalysed by S-(hydroxymethyl)glutathione dehydrogenase / alcohol dehydrogenase: GF111_04800; alcohol dehydrogenase, propanol-preferring: adhP (GF111_00360).
* CoA <=> Acyl-carrier protein. CoA + Apo-[acyl-carrier protein] <=> Adenosine 3',5'-bisphosphate + Acyl-carrier protein (R01625, EC 2.7.8.7). Catalysed by holo-[acyl-carrier protein] synthase: acpS (GF111_18815); enterobactin synthetase component D / holo-[acyl-carrier protein] synthase: GF111_21830.
* Acyl-carrier protein <=> Pantetheine 4'-phosphate. Acyl-carrier protein + H2O <=> Pantetheine 4'-phosphate + Apo-[acyl-carrier protein] (R01623, EC 3.1.4.14). Catalysed by acyl carrier protein phosphodiesterase: GF111_08005.
* Pantetheine 4'-phosphate <=> Dephospho-CoA. Dephospho-CoA + H2O <=> Pantetheine 4'-phosphate + AMP (R03036, EC 3.6.1.9). Catalysed by nucleoside triphosphate diphosphatase: mazG (GF111_09100).
* Acetoacetyl-CoA <=> Acetoacetate. Succinyl-CoA + Acetoacetate <=> Succinate + Acetoacetyl-CoA (R00410, EC 2.8.3.5). Catalysed by 3-oxoacid CoA-transferase subunit A: GF111_10160; 3-oxoacid CoA-transferase subunit B: GF111_10155.
* Acetoacetyl-CoA <=> (S)-3-Hydroxybutanoyl-CoA. (S)-3-Hydroxybutanoyl-CoA + NADP+ <=> Acetoacetyl-CoA + NADPH + H+ (R01976, EC 1.1.1.157). Catalysed by 3-hydroxybutyryl-CoA dehydrogenase: GF111_03425, GF111_10145, GF111_22480.
* (S)-3-Hydroxybutanoyl-CoA <=> (R)-3-Hydroxybutanoyl-CoA (R03276, EC 5.1.2.3). Catalysed by 3-hydroxyacyl-CoA dehydrogenase / enoyl-CoA hydratase / 3-hydroxybutyryl-CoA epimerase: fadJ; 3-hydroxyacyl-CoA dehydrogenase / enoyl-CoA hydratase / 3-hydroxybutyryl-CoA epimerase / enoyl-CoA isomerase: fadB.
* Crotonoyl-CoA <=> Butanoyl-CoA. Butanoyl-CoA + NAD+ <=> Crotonoyl-CoA + NADH + H+ (R01171, EC 1.3.1.44). Catalysed by enoyl-[acyl-carrier protein] reductase / trans-2-enoyl-CoA reductase (NAD+): GF111_02680.
* 3-Oxopropanoate <=> beta-Alanine. L-Alanine + 3-Oxopropanoate <=> Pyruvate + beta-Alanine (R00907, EC 2.6.1.18). Catalysed by beta-alanine--pyruvate transaminase: GF111_10060.
* 3-Oxopropanoate <=> beta-Alanine. beta-Alanine + 2-Oxoglutarate <=> 3-Oxopropanoate + L-Glutamate (R00908, EC 2.6.1.19). Catalysed by 4-aminobutyrate aminotransferase: GF111_16085; 4-aminobutyrate aminotransferase / (S)-3-amino-2-methylpropionate transaminase / 5-aminovalerate transaminase: GF111_07215.
* Propanoyl-CoA <=> Propanoyl phosphate. Propanoyl-CoA + Orthophosphate <=> Propanoyl phosphate + CoA (R00921, EC 2.3.1.8). Catalysed by phosphate acetyltransferase: pta.
* Propanoyl-CoA <=> 2-Methylacetoacetyl-CoA. Propanoyl-CoA + Acetyl-CoA <=> CoA + 2-Methylacetoacetyl-CoA (R00927, EC 2.3.1.16). Catalysed by acetyl-CoA acyltransferase: fadA, fadI.
* 2,5-Dichloro-4-oxohex-2-enedioate <=> 2,5-Dichloro-carboxymethylenebut-2-en-4-olide. 2,5-Dichloro-carboxymethylenebut-2-en-4-olide + H2O <=> 2,5-Dichloro-4-oxohex-2-enedioate (R06835, EC 3.1.1.45). Catalysed by carboxymethylenebutenolidase: GF111_11765.
* Fumarate <=> L-Aspartate. L-Aspartate <=> Fumarate + Ammonia (R00490, EC 4.3.1.1). Catalysed by aspartate ammonia-lyase: aspA (GF111_11285).
* L-Glutamate <=> L-Glutamine. L-Glutamine + H2O <=> L-Glutamate + Ammonia (R00256, EC 3.5.1.2, 6.3.5.5). Catalysed by glutaminase: glsB (GF111_16610); carbamoyl-phosphate synthase large subunit: carB; carbamoyl-phosphate synthase small subunit: carA.
* 2-Oxoglutaramate <=> 2-Oxoglutarate. 2-Oxoglutaramate + H2O <=> 2-Oxoglutarate + Ammonia (R00269, EC 3.5.1.3). Catalysed by omega-amidase: GF111_08590.
* L-Glutamate <=> D-Glutamate (R00260, EC 5.1.1.3). Catalysed by glutamate racemase: murI (GF111_13670).
* 2-Oxoglutarate <=> L-Glutamate. 2 L-Glutamate + NADP+ <=> L-Glutamine + 2-Oxoglutarate + NADPH + H+ (R00114, EC 1.4.1.13). Catalysed by glutamate synthase (NADPH) large chain: gltB; glutamate synthase (NADPH) small chain: GF111_15890.
* L-Glutamate <=> (S)-1-Pyrroline-5-carboxylate. (S)-1-Pyrroline-5-carboxylate + NAD+ + 2 H2O <=> L-Glutamate + NADH + H+ (R00707, EC 1.2.1.88). Catalysed by RHH-type transcriptional regulator, proline utilization regulon repressor / proline dehydrogenase / delta 1-pyrroline-5-carboxylate dehydrogenase: putA.
* 2-Oxoglutarate <=> L-Glutamate. L-Glutamate + NAD+ + H2O <=> 2-Oxoglutarate + Ammonia + NADH + H+ (R00243, EC 1.4.1.3). Catalysed by glutamate dehydrogenase (NAD(P)+): GF111_26210.
* Glyoxylate <=> 2-Hydroxy-3-oxopropanoate. 2 Glyoxylate <=> 2-Hydroxy-3-oxopropanoate + CO2 (R00013, EC 4.1.1.47). Catalysed by tartronate-semialdehyde synthase: gcl (GF111_07425).
* Glyoxylate <=> Glycolate. Glycolate + NADP+ <=> Glyoxylate + NADPH + H+ (R00465, EC 1.1.1.79). Catalysed by glyoxylate/hydroxypyruvate/2-ketogluconate reductase: ghrB; glyoxylate/hydroxypyruvate reductase: ghrA.
* (4R)-4-Hydroxy-2-oxoglutarate <=> L-erythro-4-Hydroxyglutamate. L-erythro-4-Hydroxyglutamate + 2-Oxoglutarate <=> (4R)-4-Hydroxy-2-oxoglutarate + L-Glutamate (R05052, EC 2.6.1.1). Catalysed by aspartate aminotransferase: GF111_03770.
* L-erythro-4-Hydroxyglutamate <=> L-1-Pyrroline-3-hydroxy-5-carboxylate. L-1-Pyrroline-3-hydroxy-5-carboxylate + NAD+ + 2 H2O <=> L-erythro-4-Hydroxyglutamate + NADH + H+ (R04444, EC 1.2.1.88). Catalysed by RHH-type transcriptional regulator, proline utilization regulon repressor / proline dehydrogenase / delta 1-pyrroline-5-carboxylate dehydrogenase: putA.
* L-erythro-4-Hydroxyglutamate <=> L-1-Pyrroline-3-hydroxy-5-carboxylate. L-1-Pyrroline-3-hydroxy-5-carboxylate + NADP+ + 2 H2O <=> L-erythro-4-Hydroxyglutamate + NADPH + H+ (R04445, EC 1.2.1.88). Catalysed by RHH-type transcriptional regulator, proline utilization regulon repressor / proline dehydrogenase / delta 1-pyrroline-5-carboxylate dehydrogenase: putA.
* L-erythro-4-Hydroxyglutamate <=> L-4-Hydroxyglutamate semialdehyde. L-erythro-4-Hydroxyglutamate + NADH + H+ <=> L-4-Hydroxyglutamate semialdehyde + NAD+ + H2O (R05051, EC 1.2.1.88). Catalysed by RHH-type transcriptional regulator, proline utilization regulon repressor / proline dehydrogenase / delta 1-pyrroline-5-carboxylate dehydrogenase: putA.
* Pyridoxine <=> Pyridoxine phosphate. ATP + Pyridoxine <=> ADP + Pyridoxine phosphate (R01909, EC 2.7.1.35). Catalysed by pyridoxine kinase: pdxY (GF111_01150), pdxY (GF111_25805).
* Hydroxypyruvate <=> 2-Hydroxy-3-oxopropanoate (R01394, EC 5.3.1.22). Catalysed by hydroxypyruvate isomerase: hyi (GF111_07420).
* Glycine <=> L-2-Amino-3-oxobutanoic acid. Acetyl-CoA + Glycine <=> CoA + L-2-Amino-3-oxobutanoic acid (R00371, EC 2.3.1.29). Catalysed by glycine C-acetyltransferase: kbl (GF111_13380).
* Glycine <=> L-Threonine. L-Threonine <=> Glycine + Acetaldehyde (R00751, EC 4.1.2.48). Catalysed by threonine aldolase: ltaE (GF111_04040).
* L-Threonine <=> L-2-Amino-3-oxobutanoic acid. L-Threonine + NAD+ <=> L-2-Amino-3-oxobutanoic acid + NADH + H+ (R01465, EC 1.1.1.103). Catalysed by threonine 3-dehydrogenase: tdh (GF111_13385).
* Ammonia <=> Hydroxylamine. Ammonia + NAD+ + H2O <=> Hydroxylamine + NADH + H+ (R00143, EC 1.7.99.1). Catalysed by hydroxylamine reductase: hcp (GF111_04025).
* Ammonia <=> Carbamoyl phosphate. ATP + Ammonia + HCO3- <=> ADP + Carbamoyl phosphate + H2O (R00150, EC 2.7.2.2). Catalysed by carbamate kinase: GF111_07365.
* Pyruvate <=> (S)-Lactate. (S)-Lactate + 2 Ferricytochrome c <=> Pyruvate + 2 Ferrocytochrome c + 2 H+ (R00196, EC 1.1.2.3). Catalysed by L-lactate dehydrogenase (cytochrome): lldD (GF111_17635).
* Acetate <=> Acetyl adenylate. ATP + Acetate <=> Diphosphate + Acetyl adenylate (R00316, EC 6.2.1.1). Catalysed by acetyl-CoA synthetase: acs.
* Acetyl adenylate <=> Acetyl-CoA. Acetyl adenylate + CoA <=> AMP + Acetyl-CoA (R00236, EC 6.2.1.1). Catalysed by acetyl-CoA synthetase: acs.
* Acetaldehyde <=> Acetate. Acetaldehyde + NADP+ + H2O <=> Acetate + NADPH + H+ (R00711, EC 1.2.1.-). Catalysed by aldehyde dehydrogenase: GF111_00355.
* Acetaldehyde <=> Phosphonoacetaldehyde. Phosphonoacetaldehyde + H2O <=> Acetaldehyde + Orthophosphate (R00747, EC 3.11.1.1). Catalysed by phosphonoacetaldehyde hydrolase: GF111_01685.
* Methylphosphonate <=> alpha-D-Ribose 1-methylphosphonate 5-triphosphate. ATP + Methylphosphonate <=> alpha-D-Ribose 1-methylphosphonate 5-triphosphate + Adenine (R10185, EC 2.7.8.37). Catalysed by alpha-D-ribose 1-methylphosphonate 5-triphosphate synthase subunit PhnL: phnL (GF111_10660); alpha-D-ribose 1-methylphosphonate 5-triphosphate synthase subunit PhnI: GF111_10645; alpha-D-ribose 1-methylphosphonate 5-triphosphate synthase subunit PhnH: phnH (GF111_10640); alpha-D-ribose 1-methylphosphonate 5-triphosphate synthase subunit PhnG: phnG (GF111_10635).
* alpha-D-Ribose 1-methylphosphonate 5-triphosphate <=> alpha-D-Ribose 1-methylphosphonate 5-phosphate. alpha-D-Ribose 1-methylphosphonate 5-triphosphate + H2O <=> alpha-D-Ribose 1-methylphosphonate 5-phosphate + Diphosphate (R10186, EC 3.6.1.63). Catalysed by alpha-D-ribose 1-methylphosphonate 5-triphosphate diphosphatase: phnM (GF111_10665).
* alpha-D-Ribose 1-methylphosphonate 5-phosphate <=> alpha-D-Ribose 1,2-cyclic phosphate 5-phosphate. alpha-D-Ribose 1-methylphosphonate 5-phosphate + S-Adenosyl-L-methionine + Reduced acceptor <=> alpha-D-Ribose 1,2-cyclic phosphate 5-phosphate + Methane + L-Methionine + 5'-Deoxyadenosine + Acceptor (R10204, EC 4.7.1.1). Catalysed by alpha-D-ribose 1-methylphosphonate 5-phosphate C-P lyase: GF111_10650.
* alpha-D-Ribose 1,2-cyclic phosphate 5-phosphate <=> D-Ribose 1,5-bisphosphate. alpha-D-Ribose 1,2-cyclic phosphate 5-phosphate + H2O <=> D-Ribose 1,5-bisphosphate (R10205, EC 3.1.4.55). Catalysed by phosphoribosyl 1,2-cyclic phosphate phosphodiesterase: phnP (GF111_10680).
* D-Ribose 1,5-bisphosphate <=> 5-Phospho-alpha-D-ribose 1-diphosphate. D-Ribose 1,5-bisphosphate + ATP <=> 5-Phospho-alpha-D-ribose 1-diphosphate + ADP (R06836, EC 2.7.4.23). Catalysed by ribose 1,5-bisphosphokinase: phnN (GF111_10670).
* (R)-Lactate <=> Methylglyoxal. (R)-Lactate <=> Methylglyoxal + H2O (R09796, EC 4.2.1.130). Catalysed by D-lactate dehydratase / protein deglycase: hchA (GF111_21725).
* Acetyl phosphate <=> Acetate. Acetyl phosphate + H2O <=> Acetate + Orthophosphate (R00317, EC 3.6.1.7). Catalysed by acylphosphatase: yccX (GF111_03590).
* Pyruvate <=> Acetyl-CoA. Acetyl-CoA + Formate <=> CoA + Pyruvate (R00212, EC 2.3.1.54). Catalysed by formate C-acetyltransferase: pflB (GF111_03905).
* Pyruvate <=> (R)-Lactate. (R)-Lactate + NAD+ <=> Pyruvate + NADH + H+ (R00704, EC 1.1.1.28). Catalysed by D-lactate dehydrogenase (quinone): dld (GF111_05775); D-lactate dehydrogenase: GF111_25555.
* Pyruvate <=> L-Cysteine. L-Cysteine + H2O <=> Hydrogen sulfide + Pyruvate + Ammonia (R00782, EC 4.4.1.1, 4.4.1.13). Catalysed by cystathionine gamma-lyase: GF111_04385; cysteine-S-conjugate beta-lyase: metC; cysteine-S-conjugate beta-lyase: GF111_00995, GF111_14690, GF111_24240.
* L-Cystine <=> Thiocysteine. L-Cystine + H2O <=> Pyruvate + Ammonia + Thiocysteine (R02408, EC 4.4.1.1, 4.4.1.13). Catalysed by cystathionine gamma-lyase: GF111_04385; cysteine-S-conjugate beta-lyase: metC; cysteine-S-conjugate beta-lyase: GF111_00995, GF111_14690, GF111_24240.
* L-Cysteate <=> 3-Sulfopyruvate. L-Cysteate + 2-Oxoglutarate <=> 3-Sulfopyruvate + L-Glutamate (R02433, EC 2.6.1.1). Catalysed by aspartate aminotransferase: GF111_03770.
* D-Alanine <=> D-Alanyl-D-alanine. ATP + 2 D-Alanine <=> ADP + Orthophosphate + D-Alanyl-D-alanine (R01150, EC 6.3.2.4). Catalysed by D-alanine-D-alanine ligase: ddlA (GF111_05760), GF111_09255.
* Pyruvate <=> Mercaptopyruvate. Mercaptopyruvate + Thioredoxin <=> Hydrogen sulfide + Pyruvate + Thioredoxin disulfide (R03105, EC 2.8.1.2). Catalysed by thiosulfate/3-mercaptopyruvate sulfurtransferase: sseA (GF111_05485).
* L-Cysteine <=> D-Cysteine (R00903, EC 5.1.1.10). Catalysed by amino-acid racemase: GF111_20020.
* D-Cysteine <=> Pyruvate. D-Cysteine + H2O <=> Hydrogen sulfide + Ammonia + Pyruvate (R01874, EC 4.4.1.15). Catalysed by D-cysteine desulfhydrase: GF111_23550.
* Pyruvate <=> Acetate. Pyruvate + Ubiquinone + H2O <=> Acetate + Ubiquinol + CO2 (R03145, EC 1.2.5.1). Catalysed by pyruvate dehydrogenase (quinone): poxB (GF111_04035).
* 3-Sulfinylpyruvate <=> 3-Sulfino-L-alanine. 3-Sulfino-L-alanine + 2-Oxoglutarate <=> 3-Sulfinylpyruvate + L-Glutamate (R02619, EC 2.6.1.1). Catalysed by aspartate aminotransferase: GF111_03770.
* L-Cysteine + [Enzyme]-cysteine <=> [Enzyme]-S-sulfanylcysteine. [Enzyme]-cysteine + L-Cysteine <=> [Enzyme]-S-sulfanylcysteine + L-Alanine (R07460, EC 2.8.1.7). Catalysed by cysteine desulfurase: iscS (GF111_18985).
* Pyruvate <=> (R)-Lactate. (R)-Lactate + Quinone <=> Pyruvate + Hydroquinone (R11591, EC 1.1.5.12). Catalysed by D-lactate dehydrogenase (quinone): dld.
* Mercaptopyruvate <=> L-Cysteine. L-Cysteine + 2-Oxoglutarate <=> Mercaptopyruvate + Glutamate (R00896, EC 2.6.1.1). Catalysed by aspartate aminotransferase: GF111_03770.
* Methylglyoxal <=> Hydroxyacetone. Methylglyoxal + NADPH + H+ <=> Hydroxyacetone + NADP+ (R02528, EC 1.1.1.-). Catalysed by NADP-dependent alcohol dehydrogenase: yqhD (GF111_16360).
* Phosphoenolpyruvate <=> Pyruvate. Nucleoside triphosphate + Pyruvate <=> NDP + Phosphoenolpyruvate (R02320, EC 2.7.1.40). Catalysed by pyruvate kinase: pykF, pyk.
* Oxaloacetate <=> L-Aspartate. L-Aspartate + H2O + Oxygen <=> Oxaloacetate + Ammonia + Hydrogen peroxide (R00357, EC 1.4.3.16). Catalysed by L-aspartate oxidase: nadB.
* 2-Oxoglutarate <=> Succinyl-CoA. 2-Oxoglutarate + CoA + NAD+ <=> Succinyl-CoA + CO2 + NADH + H+ (R08549, EC 1.2.1.105). Catalysed by 2-oxoglutarate dehydrogenase E1 component: sucA; dihydrolipoyl dehydrogenase: GF111_13630, lpdA; 2-oxoglutarate dehydrogenase E2 component (dihydrolipoamide succinyltransferase): odhB.
* D-Glutamate <=> D-Glutamine. D-Glutamine + H2O <=> D-Glutamate + Ammonia (R01579, EC 3.5.1.2). Catalysed by glutaminase: glsB.
* L-Glutamine <=> D-Glutamine (R00579, EC 5.1.1.10). Catalysed by amino-acid racemase: GF111_20020.
* Succinate semialdehyde <=> 2,4-Dihydroxyhept-2-enedioate. Succinate semialdehyde + Pyruvate <=> 2,4-Dihydroxyhept-2-enedioate (R01647, EC 4.1.2.52). Catalysed by 4-hydroxy-2-oxoheptanedioate aldolase: hpaI (GF111_09940).
* 2-Methylprop-2-enoyl-CoA <=> (S)-3-Hydroxyisobutyryl-CoA. 2-Methylprop-2-enoyl-CoA + H2O <=> (S)-3-Hydroxyisobutyryl-CoA (R04224, EC 4.2.1.17). Catalysed by enoyl-CoA hydratase: GF111_22490; 3-hydroxyacyl-CoA dehydrogenase / enoyl-CoA hydratase / 3-hydroxybutyryl-CoA epimerase: fadJ; 3-hydroxyacyl-CoA dehydrogenase / enoyl-CoA hydratase / 3-hydroxybutyryl-CoA epimerase / enoyl-CoA isomerase: fadB.
* (S)-Methylmalonate semialdehyde <=> Propanoyl-CoA. (S)-Methylmalonate semialdehyde + CoA + NAD+ <=> Propanoyl-CoA + CO2 + NADH + H+ (R00935, EC 1.2.1.27). Catalysed by malonate-semialdehyde dehydrogenase (acetylating) / methylmalonate-semialdehyde dehydrogenase: GF111_10065, GF111_14075.
* (S)-Methylmalonate semialdehyde <=> L-3-Aminoisobutanoate. L-Alanine + (S)-Methylmalonate semialdehyde <=> Pyruvate + L-3-Aminoisobutanoate (R04187, EC 2.6.1.18). Catalysed by beta-alanine--pyruvate transaminase: GF111_10060.
* (S)-Methylmalonate semialdehyde <=> L-3-Aminoisobutanoate. L-3-Aminoisobutanoate + 2-Oxoglutarate <=> (S)-Methylmalonate semialdehyde + L-Glutamate (R04188, EC 2.6.1.22). Catalysed by 4-aminobutyrate aminotransferase / (S)-3-amino-2-methylpropionate transaminase / 5-aminovalerate transaminase: GF111_07215.
* (9Z,12Z,15Z)-Octadecatrienoic acid <=> Phosphatidylcholine. Phosphatidylcholine + H2O <=> 1-Acyl-sn-glycero-3-phosphocholine + (9Z,12Z,15Z)-Octadecatrienoic acid (R07859, EC 3.1.1.4). Catalysed by phospholipase A1/A2: pldA (GF111_12005).
* (9Z,12Z,15Z)-Octadecatrienoic acid <=> Phosphatidylcholine. Phosphatidylcholine + H2O <=> 2-Acyl-sn-glycero-3-phosphocholine + (9Z,12Z,15Z)-Octadecatrienoic acid (R07860, EC 3.1.1.32). Catalysed by phospholipase A1/A2: pldA.
* D-Phenylalanine <=> Phenylpyruvate. D-Phenylalanine + H2O + Quinone <=> Phenylpyruvate + Ammonia + Hydroquinone (R01374, EC 1.4.5.1). Catalysed by D-amino-acid dehydrogenase: GF111_24485.
* Phenylacetic acid <=> Phenylacetaldehyde. Phenylacetaldehyde + NAD+ + H2O <=> Phenylacetic acid + NADH + H+ (R02536, EC 1.2.1.39). Catalysed by phenylacetaldehyde dehydrogenase: GF111_08285.
* L-Phenylalanine <=> N-Acetyl-L-phenylalanine. Acetyl-CoA + L-Phenylalanine <=> CoA + N-Acetyl-L-phenylalanine (R00693, EC 2.3.1.53). Catalysed by L-phenylalanine/L-methionine N-acetyltransferase: GF111_14130.
* L-Phenylalanine <=> 2-Phenylacetamide. L-Phenylalanine + Oxygen <=> 2-Phenylacetamide + CO2 (R00698, EC 1.11.1.21). Catalysed by catalase-peroxidase: katG (GF111_21710).
* 4-Hydroxyphenylacetaldehyde <=> 4-Hydroxyphenylacetate. 4-Hydroxyphenylacetaldehyde + NAD+ + H2O <=> 4-Hydroxyphenylacetate + NADH + H+ (R02695, EC 1.2.1.39). Catalysed by phenylacetaldehyde dehydrogenase: GF111_08285.

The pathway described above: Metabolic pathways - Serratia sp. HRI
KEGG pathway serh01100
